S-methyl-5-thio-alpha-D-ribose 1-phosphate degradation III in an organism or community that the file does not name
Subsystem of 380_genome (pavan-kumar-s/community_modelling), a genome-scale metabolic model of an organism or community that the file does not name. It holds 5 reactions and 4 genes.

1. O-acetyl-L-homoserine:methanethiol 3-amino-3-carboxypropyltransferase, EC 2.5.1.49
   MTTL + O-Acetyl-L-homoserine → H+ + L-Methionine + Acetate  (cytosol)
   Genes: NODE_4_61558_62820 or NODE_4_200902_202152

2. O-acetyl-L-homoserine:hydrogen sulfide S-(3-amino-3-carboxypropyl)transferase, EC 2.5.1.49
   O-Acetyl-L-homoserine + H2S → Acetate + Homocysteine  (cytosol)
   Genes: NODE_4_61558_62820 or NODE_4_200902_202152

3. 5-Methylthio-5-deoxy-D-ribose-1-phosphate ketol-isomerase, EC 5.3.1.23
   methylthioribose-1-phosphate ⇌ methylthioribulose-1-phosphate  (cytosol)
   Genes: NODE_6_155387_156421

4. O3-acetyl-L-serine:thiosulfate 2-amino-2-carboxyethyltransferase (reducing, L-cysteine-forming), EC 2.5.1.49
   O-Acetyl-L-serine + H2S2O3 + trdrd → H+ + Acetate + L-Cysteine + Sulfite + trdox  (cytosol)
   Genes: NODE_4_61558_62820 or NODE_4_200902_202152 or NODE_4_62956_63873

5. S-methyl-5-thioribose-1-phosphate isomerase, EC 5.3.1.23
   5-Deoxyribose-1-phosphate ⇌ 5-deoxy-D-ribulose-1-phosphate-c0  (cytosol)
   Genes: NODE_6_155387_156421